Pathway: Lipoic acid metabolism - Virgibacillus sp. MSP4-1
KEGG pathway vim00785
Organism: Virgibacillus sp. MSP4-1 (Prokaryotes > Bacteria > Bacilli > Virgibacillus)
Genes are placed on KEGG's reference pathway by orthology. The organism may not use every step.
Class: Metabolism > Metabolism of cofactors and vitamins

[Pyruvate oxidation, pyruvate => acetyl-CoA (module M00307, complete in this genome)]
1) Pyruvate + Thiamin diphosphate => 2-(alpha-Hydroxyethyl)thiamine diphosphate. Pyruvate + Thiamin diphosphate <=> 2-(alpha-Hydroxyethyl)thiamine diphosphate + CO2 (R00014, EC 1.2.4.1). Catalysed by pyruvate dehydrogenase E1 component subunit alpha: pdhA (GWK91_03740); pyruvate dehydrogenase E1 component subunit beta: GWK91_03745.
2) 2-(alpha-Hydroxyethyl)thiamine diphosphate + Enzyme N6-(lipoyl)lysine <=> [Dihydrolipoyllysine-residue acetyltransferase] S-acetyldihydrolipoyllysine + Thiamin diphosphate (R03270, EC 1.2.4.1). Catalysed by pyruvate dehydrogenase E1 component subunit alpha: pdhA; pyruvate dehydrogenase E1 component subunit beta: GWK91_03745.
3) [Dihydrolipoyllysine-residue acetyltransferase] S-acetyldihydrolipoyllysine => Acetyl-CoA + Enzyme N6-(dihydrolipoyl)lysine. Acetyl-CoA + Enzyme N6-(dihydrolipoyl)lysine <=> CoA + [Dihydrolipoyllysine-residue acetyltransferase] S-acetyldihydrolipoyllysine (R02569, EC 2.3.1.12). Catalysed by pyruvate dehydrogenase E2 component (dihydrolipoyllysine-residue acetyltransferase): GWK91_03750.
  Alternative to steps 1-3: Pyruvate => Acetyl-CoA. Pyruvate + CoA + NAD+ <=> Acetyl-CoA + CO2 + NADH + H+ (R00209, EC 1.2.1.104). Catalysed by pyruvate dehydrogenase E1 component subunit alpha: pdhA; pyruvate dehydrogenase E1 component subunit beta: GWK91_03745; dihydrolipoyl dehydrogenase: lpdA (GWK91_03755), lpdA (GWK91_06875); pyruvate dehydrogenase E2 component (dihydrolipoyllysine-residue acetyltransferase): GWK91_03750.
4) Enzyme N6-(dihydrolipoyl)lysine <=> Enzyme N6-(lipoyl)lysine. Enzyme N6-(dihydrolipoyl)lysine + NAD+ <=> Enzyme N6-(lipoyl)lysine + NADH + H+ (R07618, EC 1.8.1.4). Catalysed by dihydrolipoyl dehydrogenase: lpdA.

[Glycine cleavage system (module M00621, complete in this genome)]
1) Glycine + Lipoylprotein <=> [Protein]-S8-aminomethyldihydrolipoyllysine + CO2 (R03425, EC 1.4.4.2). Catalysed by glycine cleavage system P protein (glycine dehydrogenase) subunit 1: GWK91_07150; glycine cleavage system P protein (glycine dehydrogenase) subunit 2: GWK91_07145.
2) [Protein]-S8-aminomethyldihydrolipoyllysine + Tetrahydrofolate <=> Dihydrolipoylprotein + 5,10-Methylenetetrahydrofolate + Ammonia (R04125, EC 2.1.2.10). Catalysed by glycine cleavage system T protein (aminomethyltransferase): gcvT (GWK91_07155).
3) Dihydrolipoylprotein <=> Lipoylprotein. Dihydrolipoylprotein + NAD+ <=> Lipoylprotein + NADH + H+ (R03815, EC 1.8.1.4). Catalysed by dihydrolipoyl dehydrogenase: lpdA.
4) From the substrate of step 2: Glycine + Tetrahydrofolate => Ammonia + 5,10-Methylenetetrahydrofolate. Glycine + Tetrahydrofolate + NAD+ <=> 5,10-Methylenetetrahydrofolate + Ammonia + CO2 + NADH + H+ (R01221, EC 1.4.1.27). Catalysed by glycine cleavage system P protein (glycine dehydrogenase) subunit 1: GWK91_07150; glycine cleavage system P protein (glycine dehydrogenase) subunit 2: GWK91_07145; dihydrolipoyl dehydrogenase: lpdA; glycine cleavage system T protein (aminomethyltransferase): gcvT; glycine cleavage system H protein: gcvH (GWK91_09415).

[Further reactions]
  Dihydrolipoylprotein => Enzyme N6-(dihydrolipoyl)lysine. Dihydrolipoylprotein + Lipoyl-carrier protein E2 <=> Glycine cleavage system H + Enzyme N6-(dihydrolipoyl)lysine (R12432, EC 2.3.1.204). Catalysed by lipoyl-[GcvH]:protein N-lipoyltransferase: GWK91_11840.
  Links Enzyme N6-(dihydrolipoyl)lysine + 2-Methylpropanoyl-CoA and [Dihydrolipoyllysine-residue (2-methylpropanoyl)transferase] S-(2-methylpropanoyl)dihydrolipoyllysine. 2-Methylpropanoyl-CoA + Enzyme N6-(dihydrolipoyl)lysine <=> CoA + [Dihydrolipoyllysine-residue (2-methylpropanoyl)transferase] S-(2-methylpropanoyl)dihydrolipoyllysine (R02662, EC 2.3.1.168). Catalysed by 2-oxoisovalerate dehydrogenase E2 component (dihydrolipoyl transacylase): GWK91_06860.
  Links Enzyme N6-(dihydrolipoyl)lysine + (S)-2-Methylbutanoyl-CoA and [Dihydrolipoyllysine-residue (2-methylpropanoyl)transferase] S-(2-methylbutanoyl)dihydrolipoyllysine. (S)-2-Methylbutanoyl-CoA + Enzyme N6-(dihydrolipoyl)lysine <=> CoA + [Dihydrolipoyllysine-residue (2-methylpropanoyl)transferase] S-(2-methylbutanoyl)dihydrolipoyllysine (R03174, EC 2.3.1.168). Catalysed by 2-oxoisovalerate dehydrogenase E2 component (dihydrolipoyl transacylase): GWK91_06860.
  Links Enzyme N6-(dihydrolipoyl)lysine + 3-Methylbutanoyl-CoA and [Dihydrolipoyllysine-residue (2-methylpropanoyl)transferase] S-(3-methylbutanoyl)dihydrolipoyllysine. 3-Methylbutanoyl-CoA + Enzyme N6-(dihydrolipoyl)lysine <=> CoA + [Dihydrolipoyllysine-residue (2-methylpropanoyl)transferase] S-(3-methylbutanoyl)dihydrolipoyllysine (R04097, EC 2.3.1.168). Catalysed by 2-oxoisovalerate dehydrogenase E2 component (dihydrolipoyl transacylase): GWK91_06860.
  2-Oxoglutarate + Thiamin diphosphate => 3-Carboxy-1-hydroxypropyl-ThPP. 2-Oxoglutarate + Thiamin diphosphate <=> 3-Carboxy-1-hydroxypropyl-ThPP + CO2 (R00621, EC 1.2.4.2). Catalysed by 2-oxoglutarate dehydrogenase E1 component: GWK91_00570.
  3-Carboxy-1-hydroxypropyl-ThPP + Enzyme N6-(lipoyl)lysine <=> [Dihydrolipoyllysine-residue succinyltransferase] S-succinyldihydrolipoyllysine + Thiamin diphosphate (R03316, EC 1.2.4.2). Catalysed by 2-oxoglutarate dehydrogenase E1 component: GWK91_00570.
  Links Thiamin diphosphate + 3-Methyl-2-oxobutanoic acid and 2-Methyl-1-hydroxypropyl-ThPP. 3-Methyl-2-oxobutanoic acid + Thiamin diphosphate <=> 2-Methyl-1-hydroxypropyl-ThPP + CO2 (R07599, EC 1.2.4.4). Catalysed by 2-oxoisovalerate dehydrogenase E1 component subunit alpha: GWK91_06870; 2-oxoisovalerate dehydrogenase E1 component subunit beta: GWK91_06865.
  Links 2-Methyl-1-hydroxypropyl-ThPP + Enzyme N6-(lipoyl)lysine and Thiamin diphosphate + [Dihydrolipoyllysine-residue (2-methylpropanoyl)transferase] S-(2-methylpropanoyl)dihydrolipoyllysine. 2-Methyl-1-hydroxypropyl-ThPP + Enzyme N6-(lipoyl)lysine <=> [Dihydrolipoyllysine-residue (2-methylpropanoyl)transferase] S-(2-methylpropanoyl)dihydrolipoyllysine + Thiamin diphosphate (R07600, EC 1.2.4.4). Catalysed by 2-oxoisovalerate dehydrogenase E1 component subunit alpha: GWK91_06870; 2-oxoisovalerate dehydrogenase E1 component subunit beta: GWK91_06865.
  Links Thiamin diphosphate + 4-Methyl-2-oxopentanoate and 3-Methyl-1-hydroxybutyl-ThPP. 4-Methyl-2-oxopentanoate + Thiamin diphosphate <=> 3-Methyl-1-hydroxybutyl-ThPP + CO2 (R07601, EC 1.2.4.4). Catalysed by 2-oxoisovalerate dehydrogenase E1 component subunit alpha: GWK91_06870; 2-oxoisovalerate dehydrogenase E1 component subunit beta: GWK91_06865.
  Links 3-Methyl-1-hydroxybutyl-ThPP + Enzyme N6-(lipoyl)lysine and Thiamin diphosphate + [Dihydrolipoyllysine-residue (2-methylpropanoyl)transferase] S-(3-methylbutanoyl)dihydrolipoyllysine. 3-Methyl-1-hydroxybutyl-ThPP + Enzyme N6-(lipoyl)lysine <=> [Dihydrolipoyllysine-residue (2-methylpropanoyl)transferase] S-(3-methylbutanoyl)dihydrolipoyllysine + Thiamin diphosphate (R07602, EC 1.2.4.4). Catalysed by 2-oxoisovalerate dehydrogenase E1 component subunit alpha: GWK91_06870; 2-oxoisovalerate dehydrogenase E1 component subunit beta: GWK91_06865.
  Links Thiamin diphosphate + (S)-3-Methyl-2-oxopentanoic acid and 2-Methyl-1-hydroxybutyl-ThPP. (S)-3-Methyl-2-oxopentanoic acid + Thiamin diphosphate <=> 2-Methyl-1-hydroxybutyl-ThPP + CO2 (R07603, EC 1.2.4.4). Catalysed by 2-oxoisovalerate dehydrogenase E1 component subunit alpha: GWK91_06870; 2-oxoisovalerate dehydrogenase E1 component subunit beta: GWK91_06865.
  Links 2-Methyl-1-hydroxybutyl-ThPP + Enzyme N6-(lipoyl)lysine and Thiamin diphosphate + [Dihydrolipoyllysine-residue (2-methylpropanoyl)transferase] S-(2-methylbutanoyl)dihydrolipoyllysine. 2-Methyl-1-hydroxybutyl-ThPP + Enzyme N6-(lipoyl)lysine <=> [Dihydrolipoyllysine-residue (2-methylpropanoyl)transferase] S-(2-methylbutanoyl)dihydrolipoyllysine + Thiamin diphosphate (R07604, EC 1.2.4.4). Catalysed by 2-oxoisovalerate dehydrogenase E1 component subunit alpha: GWK91_06870; 2-oxoisovalerate dehydrogenase E1 component subunit beta: GWK91_06865.
  [Dihydrolipoyllysine-residue succinyltransferase] S-glutaryldihydrolipoyllysine => Enzyme N6-(dihydrolipoyl)lysine + Glutaryl-CoA. Glutaryl-CoA + Enzyme N6-(dihydrolipoyl)lysine <=> CoA + [Dihydrolipoyllysine-residue succinyltransferase] S-glutaryldihydrolipoyllysine (R02571, EC 2.3.1.61). Catalysed by 2-oxoglutarate dehydrogenase E2 component (dihydrolipoamide succinyltransferase): odhB (GWK91_00575).
  [Dihydrolipoyllysine-residue succinyltransferase] S-succinyldihydrolipoyllysine => Succinyl-CoA + Enzyme N6-(dihydrolipoyl)lysine. Succinyl-CoA + Enzyme N6-(dihydrolipoyl)lysine <=> CoA + [Dihydrolipoyllysine-residue succinyltransferase] S-succinyldihydrolipoyllysine (R02570, EC 2.3.1.61). Catalysed by 2-oxoglutarate dehydrogenase E2 component (dihydrolipoamide succinyltransferase): odhB.
  (R)-Lipoate => Lipoyl-AMP. ATP + (R)-Lipoate <=> Diphosphate + Lipoyl-AMP (R07770, EC 6.3.1.20). Catalysed by lipoate---protein ligase: GWK91_01075.
  Octanoic acid => [Lipoyl-carrier protein E2]-N6-octanoyl-L-lysine. ATP + Octanoic acid + Lipoyl-carrier protein E2 <=> [Lipoyl-carrier protein E2]-N6-octanoyl-L-lysine + AMP + Diphosphate (R12429, EC 6.3.1.20). Catalysed by lipoate---protein ligase: GWK91_01075.
  (R)-Lipoate => Lipoylprotein. ATP + (R)-Lipoate + Glycine cleavage system H <=> Lipoylprotein + AMP + Diphosphate (R12433, EC 6.3.1.20). Catalysed by lipoate---protein ligase: GWK91_01075.
  Dihydrolipoate => Dihydrolipoyl-AMP. ATP + Dihydrolipoate <=> Dihydrolipoyl-AMP + Diphosphate (R12434). Catalysed by lipoate---protein ligase: GWK91_01075.
  (R)-Lipoate => Enzyme N6-(lipoyl)lysine. ATP + (R)-Lipoate + Lipoyl-carrier protein E2 <=> Enzyme N6-(lipoyl)lysine + AMP + Diphosphate (R12449, EC 6.3.1.20). Catalysed by lipoate---protein ligase: GWK91_01075.

[Modules complete in this genome]
  Glycine cleavage system (M00621)
  Pyruvate oxidation, pyruvate => acetyl-CoA (M00307)
